bin_019 (David-Lee86/min-com-choc): PWY1ZNC-1
Organism: an organism or community that the file does not name
4 reactions and 1 gene.

1. ATP:sulfate adenylyltransferase (SULFATE-ADENYLYLTRANS-RXN)
   H+ + sulfate + ATP → adenosine 5'-phosphosulfate + diphosphate  (cytosol)

2. ATP:adenylylsulfate 3'-phosphotransferase (ADENYLYLSULFKIN-RXN)
   adenosine 5'-phosphosulfate + ATP → H+ + 3'-phosphoadenylyl-sulfate + ADP  (cytosol)

3. 1.8.4.8-RXN
   3'-phosphoadenylyl-sulfate + a reduced thioredoxin → adenosine 3',5'-bisphosphate + sulfite + an oxidized thioredoxin + 2 H+  (cytosol)

4. sulfite reductase (ferredoxin) (SULFITE-REDUCTASE-FERREDOXIN-RXN)
   sulfite + 6 a reduced ferredoxin [iron-sulfur] cluster + 8 H+ → hydrogen sulfide + 6 an oxidized ferredoxin [iron-sulfur] cluster + 3 H2O  (cytosol)
   Genes: bin_019_contig8_3_1343_-